Pathway: Metabolic pathways - Streptomyces xanthii (part 5 of 10)
KEGG pathway sxn01100
Organism: Streptomyces xanthii (Prokaryotes > Bacteria > Actinomycetota > Streptomyces)
Projected from a reference pathway through KEGG orthologs, so not all of it need apply to this organism.

## F420 biosynthesis, archaea (module M00378, partly present)
(3) New starting compound: (2S)-2-Phospholactate <=> (2S)-Lactyl-2-diphospho-5'-guanosine. (2S)-2-Phospholactate + GTP <=> (2S)-Lactyl-2-diphospho-5'-guanosine + Diphosphate (R09397, EC 2.7.7.68). Catalysed by 2-phospho-L-lactate/phosphoenolpyruvate guanylyltransferase: cofC (IAG42_09850).
(4) (2S)-Lactyl-2-diphospho-5'-guanosine + 7,8-Didemethyl-8-hydroxy-5-deazariboflavin <=> Coenzyme F420-0. 7,8-Didemethyl-8-hydroxy-5-deazariboflavin + (2S)-Lactyl-2-diphospho-5'-guanosine <=> Coenzyme F420-0 + GMP (R09398, EC 2.7.8.28). Catalysed by LPPG:FO 2-phospho-L-lactate transferase: IAG42_21215.
(5) Coenzyme F420-0 <=> Coenzyme F420-1. Coenzyme F420-0 + GTP + L-Glutamate <=> Coenzyme F420-1 + GDP + Orthophosphate (R09399, EC 6.3.2.31). Catalysed by dehydro coenzyme F420 reductase / coenzyme F420-0:L-glutamate ligase / coenzyme F420-1:gamma-L-glutamate ligase: IAG42_21210.
(6) Coenzyme F420-1 <=> Coenzyme F420. Coenzyme F420-1 + GTP + L-Glutamate <=> Coenzyme F420 + GDP + Orthophosphate (R09400, EC 6.3.2.34). Catalysed by dehydro coenzyme F420 reductase / coenzyme F420-0:L-glutamate ligase / coenzyme F420-1:gamma-L-glutamate ligase: IAG42_21210.

## Thiamine biosynthesis, prokaryotes, AIR (+ DXP/glycine) => TMP/TPP (module M00895, partly present)
(1) Sulfur-carrier protein <=> Adenylyl-[sulfur-carrier protein]. Reaction R07459. No gene is listed for this step.
(2) Adenylyl-[sulfur-carrier protein] <=> Thiocarboxy-[sulfur-carrier protein]. Reaction R07461. No gene is listed for this step.
(3) New starting compound: Glycine <=> Iminoglycine. Glycine + Oxygen <=> Iminoglycine + Hydrogen peroxide (R07463, EC 1.4.3.19). Catalysed by glycine oxidase: thiO (IAG42_26080).
(4) 1-Deoxy-D-xylulose 5-phosphate + Iminoglycine + Thiocarboxy-[sulfur-carrier protein] <=> 2-[(2R,5Z)-2-Carboxy-4-methylthiazol-5(2H)-ylidene]ethyl phosphate. 1-Deoxy-D-xylulose 5-phosphate + Iminoglycine + Thiocarboxy-[sulfur-carrier protein] <=> 2-[(2R,5Z)-2-Carboxy-4-methylthiazol-5(2H)-ylidene]ethyl phosphate + Sulfur-carrier protein + 2 H2O (R10247, EC 2.8.1.10). Catalysed by thiazole synthase: IAG42_26070.
(5) 2-[(2R,5Z)-2-Carboxy-4-methylthiazol-5(2H)-ylidene]ethyl phosphate <=> 2-(2-Carboxy-4-methylthiazol-5-yl)ethyl phosphate. Reaction R09977. No gene is listed for this step.
(6) New starting compound: Aminoimidazole ribotide <=> 4-Amino-2-methyl-5-(phosphooxymethyl)pyrimidine. Aminoimidazole ribotide + S-Adenosyl-L-methionine <=> 4-Amino-2-methyl-5-(phosphooxymethyl)pyrimidine + 5'-Deoxyadenosine + L-Methionine + Formate + CO (R03472, EC 4.1.99.17). Catalysed by phosphomethylpyrimidine synthase: thiC (IAG42_17560).
(7) 4-Amino-2-methyl-5-(phosphooxymethyl)pyrimidine <=> 4-Amino-5-hydroxymethyl-2-methylpyrimidine diphosphate. ATP + 4-Amino-2-methyl-5-(phosphooxymethyl)pyrimidine <=> ADP + 4-Amino-5-hydroxymethyl-2-methylpyrimidine diphosphate (R04509, EC 2.7.4.7). Catalysed by hydroxymethylpyrimidine/phosphomethylpyrimidine kinase: thiD (IAG42_09815).
(8) 4-Amino-5-hydroxymethyl-2-methylpyrimidine diphosphate + 2-(2-Carboxy-4-methylthiazol-5-yl)ethyl phosphate <=> Thiamin monophosphate. 4-Amino-5-hydroxymethyl-2-methylpyrimidine diphosphate + 2-(2-Carboxy-4-methylthiazol-5-yl)ethyl phosphate <=> Thiamin monophosphate + Diphosphate + CO2 (R10712, EC 2.5.1.3). Catalysed by thiamine-phosphate pyrophosphorylase: IAG42_26100.
(9) Thiamin monophosphate <=> Thiamin diphosphate. ATP + Thiamin monophosphate <=> ADP + Thiamin diphosphate (R00617, EC 2.7.4.16). Catalysed by thiamine-monophosphate kinase: IAG42_09820.

## Trans-cinnamate degradation, trans-cinnamate => acetyl-CoA (module M00545, partly present)
(1) trans-Cinnamate <=> cis-3-(3-Carboxyethenyl)-3,5-cyclohexadiene-1,2-diol. trans-Cinnamate + Oxygen + NADH + H+ <=> cis-3-(3-Carboxyethenyl)-3,5-cyclohexadiene-1,2-diol + NAD+ (R06783, EC 1.14.12.19). Catalysed by 3-phenylpropionate/trans-cinnamate dioxygenase ferredoxin reductase component: IAG42_24280, IAG42_26090; 3-phenylpropionate/trans-cinnamate dioxygenase ferredoxin component: IAG42_07480, IAG42_27325.
(2) cis-3-(3-Carboxyethenyl)-3,5-cyclohexadiene-1,2-diol <=> trans-2,3-Dihydroxycinnamate. Reaction R06785. No gene is listed for this step.
(3) From the substrate of step 1: trans-Cinnamate <=> trans-3-Hydroxycinnamate. Reaction R06781. No gene is listed for this step.
(4) trans-3-Hydroxycinnamate <=> trans-2,3-Dihydroxycinnamate. trans-3-Hydroxycinnamate + Oxygen + NADH + H+ <=> trans-2,3-Dihydroxycinnamate + H2O + NAD+ (R06787, EC 1.14.13.127). Catalysed by 3-(3-hydroxy-phenyl)propionate hydroxylase: IAG42_08825.
(5) trans-2,3-Dihydroxycinnamate <=> 2-Hydroxy-6-ketononatrienedioate. Reaction R06788. No gene is listed for this step.
(6) 2-Hydroxy-6-ketononatrienedioate <=> 2-Hydroxy-2,4-pentadienoate. Reaction R06789. No gene is listed for this step.
(7) 2-Hydroxy-2,4-pentadienoate <=> 4-Hydroxy-2-oxopentanoate. 2-Hydroxy-2,4-pentadienoate + H2O <=> 4-Hydroxy-2-oxopentanoate (R02601, EC 4.2.1.80). Catalysed by 2-keto-4-pentenoate hydratase: IAG42_26610.
(8) 4-Hydroxy-2-oxopentanoate <=> Acetaldehyde. Acetaldehyde + Pyruvate <=> 4-Hydroxy-2-oxopentanoate (R00750, EC 4.1.3.39). Catalysed by 4-hydroxy 2-oxovalerate aldolase: dmpG (IAG42_26620).
(9) Acetaldehyde <=> Acetyl-CoA. Acetaldehyde + CoA + NAD+ <=> Acetyl-CoA + NADH + H+ (R00228, EC 1.2.1.10). Catalysed by acetaldehyde dehydrogenase: IAG42_26615.

## Trehalose biosynthesis, D-glucose-1P => trehalose (module M00565, partly present)
(1) D-Glucose 1-phosphate <=> ADP-glucose. ATP + D-Glucose 1-phosphate <=> Diphosphate + ADP-glucose (R00948, EC 2.7.7.27). Catalysed by glucose-1-phosphate adenylyltransferase: glgC (IAG42_04460).
(2) ADP-glucose <=> Amylose. Reaction R02421. No gene is listed for this step.
(3) Amylose <=> Starch (R02110, EC 2.4.1.18). Catalysed by 1,4-alpha-glucan branching enzyme: glgB (IAG42_03335), glgB (IAG42_10680).
(4) Starch <=> Maltodextrin. Starch + n H2O <=> (n+1) Maltodextrin (R11261, EC 3.2.1.68). Catalysed by isoamylase: glgX (IAG42_03305), glgX (IAG42_10580).
(5) Maltodextrin <=> 1-alpha-D-[(1->4)-alpha-D-Glucosyl](n-1)-alpha-D-glucopyranoside (R01824, EC 5.4.99.15). Catalysed by (1->4)-alpha-D-glucan 1-alpha-D-glucosylmutase: treY (IAG42_07840).
(6) 1-alpha-D-[(1->4)-alpha-D-Glucosyl](n-1)-alpha-D-glucopyranoside <=> alpha,alpha-Trehalose. 1-alpha-D-[(1->4)-alpha-D-Glucosyl](n-1)-alpha-D-glucopyranoside + H2O <=> alpha,alpha-Trehalose + Maltodextrin (R11256, EC 3.2.1.141). Catalysed by maltooligosyltrehalose trehalohydrolase: treZ (IAG42_07875).

## Betaine degradation, bacteria, betaine => pyruvate (module M00975, partly present)
(1) Betaine <=> N,N-Dimethylglycine. Reaction R13016. No gene is listed for this step.
(2) N,N-Dimethylglycine <=> Sarcosine. N,N-Dimethylglycine + Tetrahydrofolate + Oxygen <=> Sarcosine + 5,10-Methylenetetrahydrofolate + Hydrogen peroxide (R01564, EC 1.5.3.10). Catalysed by dimethylglycine oxidase: IAG42_07500.
(3) Sarcosine <=> Glycine. Sarcosine + H2O + Oxygen <=> Glycine + Formaldehyde + Hydrogen peroxide (R00610, EC 1.5.3.1). Catalysed by sarcosine oxidase: solA (IAG42_07505), solA (IAG42_36375); sarcosine oxidase, subunit alpha: IAG42_03020; sarcosine oxidase, subunit beta: IAG42_03010; sarcosine oxidase, subunit delta: IAG42_03015; sarcosine oxidase, subunit gamma: IAG42_03025. Alternatively: Sarcosine + Tetrahydrofolate + Oxygen <=> Glycine + 5,10-Methylenetetrahydrofolate + Hydrogen peroxide (R12967, EC 1.5.3.24). Catalysed by sarcosine oxidase, subunit alpha: IAG42_03020; sarcosine oxidase, subunit beta: IAG42_03010; sarcosine oxidase, subunit delta: IAG42_03015; sarcosine oxidase, subunit gamma: IAG42_03025.
(4) Glycine <=> L-Serine. 5,10-Methylenetetrahydrofolate + Glycine + H2O <=> Tetrahydrofolate + L-Serine (R00945, EC 2.1.2.1). Catalysed by glycine hydroxymethyltransferase: IAG42_07470, IAG42_10495, IAG42_11090, IAG42_13540.
(5) L-Serine <=> Pyruvate. L-Serine <=> Pyruvate + Ammonia (R00220, EC 4.3.1.17, 4.3.1.19). Catalysed by L-serine dehydratase: IAG42_10500; threonine dehydratase: IAG42_12950.

## NAD biosynthesis, tryptophan => quinolinate => NAD (module M00912, partly present)
(1) L-Tryptophan <=> L-Formylkynurenine. L-Tryptophan + Oxygen <=> L-Formylkynurenine (R00678, EC 1.13.11.11). Catalysed by tryptophan 2,3-dioxygenase: IAG42_18815.
(2) L-Formylkynurenine <=> L-Kynurenine. Reaction R01959. No gene is listed for this step.
(3) L-Kynurenine <=> 3-Hydroxy-L-kynurenine. Reaction R01960. No gene is listed for this step.
(4) 3-Hydroxy-L-kynurenine <=> 3-Hydroxyanthranilate. 3-Hydroxy-L-kynurenine + H2O <=> 3-Hydroxyanthranilate + L-Alanine (R02668, EC 3.7.1.3). Catalysed by kynureninase: kynU (IAG42_18820).
(5) 3-Hydroxyanthranilate <=> 2-Amino-3-carboxymuconate semialdehyde. Reaction R02665. No gene is listed for this step.
(6) 2-Amino-3-carboxymuconate semialdehyde <=> Quinolinate. Quinolinate + H2O <=> 2-Amino-3-carboxymuconate semialdehyde (R04293). Non-enzymatic.
(7) Quinolinate <=> Nicotinate D-ribonucleotide. Reaction R03348 (IAG42_19720), as in step 3 of module M00115.
(8) Nicotinate D-ribonucleotide <=> Deamino-NAD+. Reaction R03005 (IAG42_23765), as in step 4 of module M00115.
(9) Deamino-NAD+ <=> NAD+. Reaction R00257 (IAG42_07610), as in step 5 of module M00115.

## Pyrimidine degradation, uracil => beta-alanine, thymine => 3-aminoisobutanoate (module M00046, partly present)
(1) Uracil <=> 5,6-Dihydrouracil. Reaction R00978 or R00977. No gene is listed for this step.
(2) 5,6-Dihydrouracil <=> 3-Ureidopropionate. 5,6-Dihydrouracil + H2O <=> 3-Ureidopropionate (R02269, EC 3.5.2.2). Catalysed by dihydropyrimidinase: hydA (IAG42_06545).
(3) 3-Ureidopropionate <=> beta-Alanine. 3-Ureidopropionate + H2O <=> beta-Alanine + CO2 + Ammonia (R00905, EC 3.5.1.6). Catalysed by beta-ureidopropionase: IAG42_06550, IAG42_06565; beta-ureidopropionase / N-carbamoyl-L-amino-acid hydrolase: IAG42_21020.
(4) New starting compound: Thymine <=> (R)-5,6-Dihydrothymine. Reaction R01415 or R11026. No gene is listed for this step.
(5) (R)-5,6-Dihydrothymine <=> (R)-3-Ureidoisobutyrate. (R)-5,6-Dihydrothymine + H2O <=> (R)-3-Ureidoisobutyrate (R03055, EC 3.5.2.2). Catalysed by dihydropyrimidinase: hydA.
(6) (R)-3-Ureidoisobutyrate <=> (R)-3-Amino-2-methylpropanoate. (R)-3-Ureidoisobutyrate + H2O <=> (R)-3-Amino-2-methylpropanoate + CO2 + Ammonia (R04666, EC 3.5.1.6). Catalysed by beta-ureidopropionase: IAG42_06550, IAG42_06565; beta-ureidopropionase / N-carbamoyl-L-amino-acid hydrolase: IAG42_21020.

## Tyrosine degradation, tyrosine => homogentisate (module M00044, partly present)
(1) L-Tyrosine <=> 3-(4-Hydroxyphenyl)pyruvate. L-Tyrosine + 2-Oxoglutarate <=> 3-(4-Hydroxyphenyl)pyruvate + L-Glutamate (R00734, EC 2.6.1.1, 2.6.1.9). Catalysed by aspartate aminotransferase: IAG42_14415; histidinol-phosphate aminotransferase: hisC, IAG42_26375, IAG42_27525.
(2) 3-(4-Hydroxyphenyl)pyruvate <=> Homogentisate. 3-(4-Hydroxyphenyl)pyruvate + Oxygen <=> Homogentisate + CO2 (R02521, EC 1.13.11.27). Catalysed by 4-hydroxyphenylpyruvate dioxygenase: hppD (IAG42_21750).
(3) Homogentisate <=> 4-Maleylacetoacetate. Homogentisate + Oxygen <=> 4-Maleylacetoacetate (R02519, EC 1.13.11.5). Catalysed by homogentisate 1,2-dioxygenase: hmgA (IAG42_28355).
(4) 4-Maleylacetoacetate <=> 4-Fumarylacetoacetate. Reaction R03181. No gene is listed for this step.
(5) 4-Fumarylacetoacetate <=> Acetoacetate + Fumarate. Acetoacetate + Fumarate <=> 4-Fumarylacetoacetate + H2O (R01364, EC 3.7.1.2). Catalysed by fumarylacetoacetase: fahA (IAG42_14685).

## Pyridoxal phosphate biosynthesis, erythrose-4P => pyridoxal-P (module M00124, partly present)
(1) D-Erythrose 4-phosphate <=> 4-Phospho-D-erythronate. Reaction R01825. No gene is listed for this step.
(2) 4-Phospho-D-erythronate <=> 2-Oxo-3-hydroxy-4-phosphobutanoate. Reaction R04210. No gene is listed for this step.
(3) 2-Oxo-3-hydroxy-4-phosphobutanoate <=> O-Phospho-4-hydroxy-L-threonine. O-Phospho-4-hydroxy-L-threonine + 2-Oxoglutarate <=> 2-Oxo-3-hydroxy-4-phosphobutanoate + L-Glutamate (R05085, EC 2.6.1.52). Catalysed by phosphoserine aminotransferase: serC.
(4) O-Phospho-4-hydroxy-L-threonine <=> 2-Amino-3-oxo-4-phosphonooxybutyrate. O-Phospho-4-hydroxy-L-threonine + NAD+ <=> 2-Amino-3-oxo-4-phosphonooxybutyrate + NADH + H+ (R05681, EC 1.1.1.262). Catalysed by 4-hydroxythreonine-4-phosphate dehydrogenase: pdxA (IAG42_34635).
(5) 2-Amino-3-oxo-4-phosphonooxybutyrate <=> 3-Amino-2-oxopropyl phosphate. 2-Amino-3-oxo-4-phosphonooxybutyrate <=> 3-Amino-2-oxopropyl phosphate + CO2 (R07406, EC 1.1.1.262). Catalysed by 4-hydroxythreonine-4-phosphate dehydrogenase: pdxA.
(6) 3-Amino-2-oxopropyl phosphate <=> Pyridoxine phosphate. Reaction R05838. No gene is listed for this step.
(7) Pyridoxine phosphate <=> Pyridoxal phosphate. Pyridoxine phosphate + Oxygen <=> Hydrogen peroxide + Pyridoxal phosphate (R00278, EC 1.4.3.5). Catalysed by pyridoxamine 5'-phosphate oxidase: IAG42_15200, pdxH (IAG42_15405).

## Fatty acid biosynthesis, initiation (module M00082, partly present)
(1) Acetyl-CoA <=> Malonyl-CoA. ATP + Acetyl-CoA + HCO3- <=> ADP + Orthophosphate + Malonyl-CoA (R00742, EC 6.4.1.2). Catalysed by acetyl-CoA/propionyl-CoA/long-chain acyl-CoA carboxylase, biotin carboxylase, biotin carboxyl carrier protein: IAG42_03705, IAG42_13085.
(2) Malonyl-CoA <=> Malonyl-[acyl-carrier protein]. Malonyl-CoA + Acyl-carrier protein <=> CoA + Malonyl-[acyl-carrier protein] (R01626, EC 2.3.1.39). Catalysed by [acyl-carrier-protein] S-malonyltransferase: IAG42_24590.
(3) From the substrate of step 1: Acetyl-CoA <=> Acetyl-[acyl-carrier protein]. Reaction R01624. No gene is listed for this step.
(4) Acetyl-[acyl-carrier protein] + Malonyl-[acyl-carrier protein] <=> Acetoacetyl-[acp]. Acetyl-[acyl-carrier protein] + Malonyl-[acyl-carrier protein] <=> Acetoacetyl-[acp] + CO2 + Acyl-carrier protein (R04355, EC 2.3.1.179). Catalysed by 3-oxoacyl-[acyl-carrier-protein] synthase II: IAG42_06920, IAG42_24575.
  Alternative to steps 3-4: Acetyl-CoA + Malonyl-[acyl-carrier protein] <=> Acetoacetyl-[acp]. Acetyl-CoA + Malonyl-[acyl-carrier protein] <=> Acetoacetyl-[acp] + CoA + CO2 (R10707, EC 2.3.1.180). Catalysed by 3-oxoacyl-[acyl-carrier-protein] synthase III: IAG42_06025, IAG42_22360, IAG42_24585, IAG42_35930.

## Semi-phosphorylative Entner-Doudoroff pathway, gluconate => glycerate-3P (module M00308, partly present)
(1) D-Gluconic acid <=> 2-Dehydro-3-deoxy-D-gluconate. Reaction R01538. No gene is listed for this step.
(2) 2-Dehydro-3-deoxy-D-gluconate <=> 2-Dehydro-3-deoxy-6-phospho-D-gluconate. ATP + 2-Dehydro-3-deoxy-D-gluconate <=> ADP + 2-Dehydro-3-deoxy-6-phospho-D-gluconate (R01541, EC 2.7.1.45). Catalysed by 2-dehydro-3-deoxygluconokinase: IAG42_12805, IAG42_20175, IAG42_32245.
(3) 2-Dehydro-3-deoxy-6-phospho-D-gluconate <=> D-Glyceraldehyde 3-phosphate + Pyruvate (R05605, EC 4.1.2.14). Catalysed by 2-dehydro-3-deoxyphosphogluconate aldolase / (4S)-4-hydroxy-2-oxoglutarate aldolase: IAG42_20185, eda (IAG42_25160).
(4) D-Glyceraldehyde 3-phosphate <=> 3-Phospho-D-glyceroyl phosphate. Reaction R01061 (IAG42_05010, gap), as in step 6 of module M00001.
(5) 3-Phospho-D-glyceroyl phosphate <=> 3-Phospho-D-glycerate. Reaction R01512 (IAG42_27210), as in step 7 of module M00001.

## Molybdenum cofactor biosynthesis, GTP => molybdenum cofactor (module M00880, partly present)
(1) GTP <=> (8S)-3',8-Cyclo-7,8-dihydroguanosine 5'-triphosphate. GTP + S-Adenosyl-L-methionine + Reduced acceptor <=> (8S)-3',8-Cyclo-7,8-dihydroguanosine 5'-triphosphate + 5'-Deoxyadenosine + L-Methionine + Acceptor (R09394, EC 4.1.99.22). Catalysed by GTP 3',8-cyclase: moaA (IAG42_27730).
(2) (8S)-3',8-Cyclo-7,8-dihydroguanosine 5'-triphosphate <=> Precursor Z. (8S)-3',8-Cyclo-7,8-dihydroguanosine 5'-triphosphate + H2O <=> Precursor Z + Diphosphate (R11372, EC 4.6.1.17). Catalysed by cyclic pyranopterin monophosphate synthase: moaC (IAG42_20415).
(3) Precursor Z <=> Molybdopterin. Precursor Z + 2 Thiocarboxy-[sulfur-carrier protein] <=> Molybdopterin + 2 Sulfur-carrier protein (R09395, EC 2.8.1.12). Catalysed by molybdopterin synthase catalytic subunit: IAG42_11780.
(4) Molybdopterin <=> Adenylated molybdopterin. Reaction R09726. No gene is listed for this step.
(5) Adenylated molybdopterin <=> Molybdoenzyme molybdenum cofactor. Adenylated molybdopterin + Molybdate <=> Molybdoenzyme molybdenum cofactor + AMP + H2O (R09735, EC 2.10.1.1). Catalysed by molybdopterin molybdotransferase: IAG42_18105, IAG42_20410.

## Ergothioneine biosynthesis, bacteria, histidine => ergothioneine (module M01062, partly present)
(1) L-Glutamate + L-Cysteine <=> gamma-L-Glutamyl-L-cysteine. Reaction R00894 (egtA), as in step 1 of module M00118.
(2) New starting compound: L-Histidine <=> Hercynine. L-Histidine + 3 S-Adenosyl-L-methionine + H+ <=> Hercynine + 3 S-Adenosyl-L-homocysteine (R01169, EC 2.1.1.44). Catalysed by L-histidine Nalpha-methyltransferase: egtD (IAG42_04110).
(3) gamma-L-Glutamyl-L-cysteine + Hercynine <=> gamma-L-Glutamyl-S-(hercyn-2-yl)-L-cysteine S-oxide. Hercynine + gamma-L-Glutamyl-L-cysteine + Oxygen <=> gamma-L-Glutamyl-S-(hercyn-2-yl)-L-cysteine S-oxide + H2O (R11013, EC 1.14.99.50). Catalysed by gamma-glutamyl hercynylcysteine S-oxide synthase: IAG42_04100.
(4) gamma-L-Glutamyl-S-(hercyn-2-yl)-L-cysteine S-oxide <=> S-(Hercyn-2-yl)-L-cysteine S-oxide. gamma-L-Glutamyl-S-(hercyn-2-yl)-L-cysteine S-oxide + H2O <=> S-(Hercyn-2-yl)-L-cysteine S-oxide + L-Glutamate (R11021, EC 3.5.1.118). Catalysed by gamma-glutamyl hercynylcysteine S-oxide hydrolase: egtC (IAG42_04105).
(5) S-(Hercyn-2-yl)-L-cysteine S-oxide <=> Ergothioneine. Reaction R11023. No gene is listed for this step.

## Phenylalanine biosynthesis, chorismate => phenylpyruvate => phenylalanine (module M00024, partly present)
(1) Chorismate <=> Prephenate (R01715, EC 5.4.99.5). Catalysed by chorismate mutase: IAG42_26750; chorismate mutase: IAG42_07910; chorismate mutase: aroH (IAG42_28060).
(2) Prephenate <=> Phenylpyruvate. Prephenate <=> Phenylpyruvate + H2O + CO2 (R01373, EC 4.2.1.51, 4.2.1.91). Catalysed by cyclohexadienyl dehydratase: IAG42_34655; prephenate dehydratase: pheA (IAG42_17420), IAG42_33450.
(3) Phenylpyruvate <=> L-Phenylalanine. L-Phenylalanine + 2-Oxoglutarate <=> Phenylpyruvate + L-Glutamate (R00694, EC 2.6.1.1, 2.6.1.9). Catalysed by aspartate aminotransferase: IAG42_14415; histidinol-phosphate aminotransferase: hisC, IAG42_26375, IAG42_27525.

## C1-unit interconversion, prokaryotes (module M00140, partly present)
(1) Tetrahydrofolate <=> 5,10-Methylenetetrahydrofolate. Reaction R00945 (IAG42_07470, IAG42_10495, IAG42_11090, IAG42_13540), as in step 4 of module M00975.
(2) 5,10-Methylenetetrahydrofolate <=> 5,10-Methenyltetrahydrofolate. 5,10-Methylenetetrahydrofolate + NADP+ <=> 5,10-Methenyltetrahydrofolate + NADPH (R01220, EC 1.5.1.5). Catalysed by methylenetetrahydrofolate dehydrogenase (NADP+) / methenyltetrahydrofolate cyclohydrolase: IAG42_13645.
(3) 5,10-Methenyltetrahydrofolate <=> 10-Formyltetrahydrofolate. 5,10-Methenyltetrahydrofolate + H2O <=> 10-Formyltetrahydrofolate + H+ (R01655, EC 3.5.4.9). Catalysed by methylenetetrahydrofolate dehydrogenase (NADP+) / methenyltetrahydrofolate cyclohydrolase: IAG42_13645.
(4) 10-Formyltetrahydrofolate <=> Tetrahydrofolate. Reaction R00943. No gene is listed for this step.

## Isoleucine biosynthesis, pyruvate => 2-oxobutanoate (module M00535, partly present)
(1) Pyruvate <=> (R)-2-Methylmalate. Reaction R07399. No gene is listed for this step.
(2) (R)-2-Methylmalate <=> 2-Methylmaleate. (R)-2-Methylmalate <=> 2-Methylmaleate + H2O (R03896, EC 4.2.1.35). Catalysed by 3-isopropylmalate/(R)-2-methylmalate dehydratase large subunit: leuC; 3-isopropylmalate/(R)-2-methylmalate dehydratase small subunit: leuD.
(3) 2-Methylmaleate <=> D-erythro-3-Methylmalate. 2-Methylmaleate + H2O <=> D-erythro-3-Methylmalate (R03898, EC 4.2.1.35). Catalysed by 3-isopropylmalate/(R)-2-methylmalate dehydratase large subunit: leuC; 3-isopropylmalate/(R)-2-methylmalate dehydratase small subunit: leuD.
(4) D-erythro-3-Methylmalate <=> 2-Oxobutanoate. 2-Oxobutanoate + CO2 + NADH + H+ <=> D-erythro-3-Methylmalate + NAD+ (R00994, EC 1.1.1.85). Catalysed by 3-isopropylmalate dehydrogenase: IAG42_10160.

## dTDP-D-forosamine biosynthesis (module M00802, partly present)
(1) dTDP-4-oxo-6-deoxy-D-glucose <=> dTDP-3,4-dioxo-2,6-dideoxy-D-glucose. dTDP-4-oxo-6-deoxy-D-glucose <=> dTDP-3,4-dioxo-2,6-dideoxy-D-glucose + H2O (R05518, EC 4.2.1.159). Catalysed by dTDP-4-dehydro-6-deoxy-alpha-D-glucopyranose 2,3-dehydratase: IAG42_36010.
(2) dTDP-3,4-dioxo-2,6-dideoxy-D-glucose <=> dTDP-4-oxo-2,6-dideoxy-D-glucose. dTDP-3,4-dioxo-2,6-dideoxy-D-glucose + NADPH + H+ <=> dTDP-4-oxo-2,6-dideoxy-D-glucose + NADP+ (R05526, EC 1.1.1.384). Catalysed by dTDP-3,4-didehydro-2,6-dideoxy-alpha-D-glucose 3-reductase: IAG42_36055.
(3) dTDP-4-oxo-2,6-dideoxy-D-glucose <=> dTDP-4-oxo-2,3,6-trideoxy-D-glucose. dTDP-4-oxo-2,6-dideoxy-D-glucose + Reduced ferredoxin + H+ <=> dTDP-4-oxo-2,3,6-trideoxy-D-glucose + H2O + Oxidized ferredoxin (R08930, EC 4.2.1.164). Catalysed by dTDP-4-dehydro-2,6-dideoxy-D-glucose 3-dehydratase: rfbH (IAG42_36075).
(4) dTDP-4-oxo-2,3,6-trideoxy-D-glucose <=> dTDP-4-amino-2,3,4,6-tetradeoxy-D-glucose. Reaction R08931. No gene is listed for this step.
(5) dTDP-4-amino-2,3,4,6-tetradeoxy-D-glucose <=> dTDP-D-forosamine. Reaction R08932. No gene is listed for this step.

## Hydroxyproline degradation, trans-4-hydroxy-L-proline => 2-oxoglutarate (module M00948, partly present)
(1) Hydroxyproline <=> cis-4-Hydroxy-D-proline. Reaction R03296. No gene is listed for this step.
(2) cis-4-Hydroxy-D-proline <=> 1-Pyrroline-4-hydroxy-2-carboxylate. cis-4-Hydroxy-D-proline + Acceptor <=> 1-Pyrroline-4-hydroxy-2-carboxylate + Reduced acceptor (R11428, EC 1.5.99.-). Catalysed by D-hydroxyproline dehydrogenase subunit alpha: IAG42_07420.
(3) 1-Pyrroline-4-hydroxy-2-carboxylate <=> 2,5-Dioxopentanoate. 1-Pyrroline-4-hydroxy-2-carboxylate + H2O <=> 2,5-Dioxopentanoate + Ammonia (R02280, EC 3.5.4.22). Catalysed by 1-pyrroline-4-hydroxy-2-carboxylate deaminase: IAG42_07425.
(4) 2,5-Dioxopentanoate <=> 2-Oxoglutarate. 2,5-Dioxopentanoate + NADP+ + H2O <=> 2-Oxoglutarate + NADPH + H+ (R00264, EC 1.2.1.26, 1.2.1.3). Catalysed by aldehyde dehydrogenase (NAD+): IAG42_03465, IAG42_13135, IAG42_19505, IAG42_24980, IAG42_28415; 2,5-dioxopentanoate dehydrogenase: IAG42_04730.

## Guanine ribonucleotide degradation, GMP => Urate (module M00959, partly present)
(1) GMP <=> Guanosine. GMP + H2O <=> Guanosine + Orthophosphate (R01227, EC 3.1.3.5). Catalysed by 5'-nucleotidase: IAG42_16440; 5'-nucleotidase: IAG42_22205; 5'/3'-nucleotidase: IAG42_36115.
(2) Guanosine <=> Guanine. Guanosine + Orthophosphate <=> Guanine + alpha-D-Ribose 1-phosphate (R02147, EC 2.4.2.1). Catalysed by purine-nucleoside phosphorylase: IAG42_13110; purine-nucleoside/S-methyl-5'-thioadenosine phosphorylase / adenosine deaminase: pgeF.
(3) Guanine <=> Xanthine. Reaction R01676. No gene is listed for this step.
(4) Xanthine <=> Urate. Reaction R02103 (IAG42_31310, IAG42_31305, IAG42_07235, xdhB, IAG42_31300), as in step 1 of module M00546.

## Thiamine salvage pathway, HMP/HET => TMP (module M00899, partly present)
(1) 5-(2-Hydroxyethyl)-4-methylthiazole <=> 4-Methyl-5-(2-phosphooxyethyl)thiazole. Reaction R04448. No gene is listed for this step.
(2) New starting compound: 4-Amino-5-hydroxymethyl-2-methylpyrimidine <=> 4-Amino-2-methyl-5-(phosphooxymethyl)pyrimidine. ATP + 4-Amino-5-hydroxymethyl-2-methylpyrimidine <=> ADP + 4-Amino-2-methyl-5-(phosphooxymethyl)pyrimidine (R03471, EC 2.7.1.49). Catalysed by hydroxymethylpyrimidine/phosphomethylpyrimidine kinase: thiD.
(3) 4-Amino-2-methyl-5-(phosphooxymethyl)pyrimidine <=> 4-Amino-5-hydroxymethyl-2-methylpyrimidine diphosphate. Reaction R04509 (thiD), as in step 7 of module M00895.
(4) 4-Amino-5-hydroxymethyl-2-methylpyrimidine diphosphate + 4-Methyl-5-(2-phosphooxyethyl)thiazole <=> Thiamin monophosphate. 4-Amino-5-hydroxymethyl-2-methylpyrimidine diphosphate + 4-Methyl-5-(2-phosphooxyethyl)thiazole <=> Diphosphate + Thiamin monophosphate (R03223, EC 2.5.1.3). Catalysed by thiamine-phosphate pyrophosphorylase: IAG42_26100.

## Polyamine biosynthesis, arginine => agmatine => putrescine => spermidine (module M00133, partly present)
(1) L-Arginine <=> Agmatine. L-Arginine <=> Agmatine + CO2 (R00566, EC 4.1.1.19). Catalysed by arginine decarboxylase: IAG42_03360.
(2) Agmatine <=> Putrescine. Reaction R01157. No gene is listed for this step.
(3) New starting compound: S-Adenosyl-L-methionine <=> S-Adenosylmethioninamine. Reaction R00178. No gene is listed for this step.
(4) S-Adenosylmethioninamine + Putrescine <=> Spermidine. S-Adenosylmethioninamine + Putrescine <=> 5'-Methylthioadenosine + Spermidine (R01920, EC 2.5.1.16). Catalysed by spermidine synthase: IAG42_18780.

## Glycogen degradation, glycogen => glucose-6P (module M00855, partly present)
(1) Starch <=> D-Glucose 1-phosphate. Starch + Orthophosphate <=> Amylose + D-Glucose 1-phosphate (R02111, EC 2.4.1.1). Catalysed by glycogen phosphorylase: glgP (IAG42_10635); 4-alpha-glucanotransferase: malQ (IAG42_23365).
(2) D-Glucose 1-phosphate <=> D-Glucose 6-phosphate (R08639, EC 5.4.2.2). Catalysed by phosphoglucomutase: IAG42_01900.

## Further reactions
  Acetoacetyl-[acp] <=> (3R)-3-Hydroxybutanoyl-[acyl-carrier protein]. (3R)-3-Hydroxybutanoyl-[acyl-carrier protein] + NADP+ <=> Acetoacetyl-[acp] + NADPH + H+ (R04533, EC 1.1.1.100). Catalysed by 3-oxoacyl-[acyl-carrier protein] reductase: IAG42_06815, IAG42_08900, IAG42_14875, IAG42_26560, IAG42_27645, fabG (IAG42_27765), fabG (IAG42_30380), IAG42_30590, IAG42_32460.
  But-2-enoyl-[acyl-carrier protein] <=> Butyryl-[acp]. Butyryl-[acp] + NAD+ <=> But-2-enoyl-[acyl-carrier protein] + NADH + H+ (R04429, EC 1.3.1.9). Catalysed by enoyl-[acyl-carrier protein] reductase / trans-2-enoyl-CoA reductase (NAD+): fabV (IAG42_02765).
  Butyryl-[acp] + Malonyl-[acyl-carrier protein] <=> 3-Oxohexanoyl-[acp]. Butyryl-[acp] + Malonyl-[acyl-carrier protein] <=> 3-Oxohexanoyl-[acp] + CO2 + Acyl-carrier protein (R04952, EC 2.3.1.179). Catalysed by 3-oxoacyl-[acyl-carrier-protein] synthase II: IAG42_06920, IAG42_24575.
  3-Oxohexanoyl-[acp] <=> (3R)-3-Hydroxyhexanoyl-[acyl-carrier protein]. (3R)-3-Hydroxyhexanoyl-[acyl-carrier protein] + NADP+ <=> 3-Oxohexanoyl-[acp] + NADPH + H+ (R04953, EC 1.1.1.100). Catalysed by 3-oxoacyl-[acyl-carrier protein] reductase: IAG42_06815, IAG42_08900, IAG42_14875, IAG42_26560, IAG42_27645, fabG, IAG42_30590, IAG42_32460.
  trans-Hex-2-enoyl-[acp] <=> Hexanoyl-[acp]. Hexanoyl-[acp] + NAD+ <=> trans-Hex-2-enoyl-[acp] + NADH + H+ (R04955, EC 1.3.1.9). Catalysed by enoyl-[acyl-carrier protein] reductase / trans-2-enoyl-CoA reductase (NAD+): fabV.
  Hexanoyl-[acp] + Malonyl-[acyl-carrier protein] <=> 3-Oxooctanoyl-[acp]. Hexanoyl-[acp] + Malonyl-[acyl-carrier protein] <=> 3-Oxooctanoyl-[acp] + CO2 + Acyl-carrier protein (R04957, EC 2.3.1.179). Catalysed by 3-oxoacyl-[acyl-carrier-protein] synthase II: IAG42_06920, IAG42_24575.
  3-Oxooctanoyl-[acp] <=> (3R)-3-Hydroxyoctanoyl-[acyl-carrier protein]. (3R)-3-Hydroxyoctanoyl-[acyl-carrier protein] + NADP+ <=> 3-Oxooctanoyl-[acp] + NADPH + H+ (R04536, EC 1.1.1.100). Catalysed by 3-oxoacyl-[acyl-carrier protein] reductase: IAG42_06815, IAG42_08900, IAG42_14875, IAG42_26560, IAG42_27645, fabG, IAG42_30590, IAG42_32460.
  trans-Oct-2-enoyl-[acp] <=> Octanoyl-[acp]. Octanoyl-[acp] + NAD+ <=> trans-Oct-2-enoyl-[acp] + NADH + H+ (R04958, EC 1.3.1.9). Catalysed by enoyl-[acyl-carrier protein] reductase / trans-2-enoyl-CoA reductase (NAD+): fabV.
  Octanoyl-[acp] + Malonyl-[acyl-carrier protein] <=> 3-Oxodecanoyl-[acp]. Octanoyl-[acp] + Malonyl-[acyl-carrier protein] <=> 3-Oxodecanoyl-[acp] + CO2 + Acyl-carrier protein (R04960, EC 2.3.1.179). Catalysed by 3-oxoacyl-[acyl-carrier-protein] synthase II: IAG42_06920, IAG42_24575.
  3-Oxodecanoyl-[acp] <=> (3R)-3-Hydroxydecanoyl-[acyl-carrier protein]. (3R)-3-Hydroxydecanoyl-[acyl-carrier protein] + NADP+ <=> 3-Oxodecanoyl-[acp] + NADPH (R04534, EC 1.1.1.100). Catalysed by 3-oxoacyl-[acyl-carrier protein] reductase: IAG42_06815, IAG42_08900, IAG42_14875, IAG42_26560, IAG42_27645, fabG, IAG42_30590, IAG42_32460.
  trans-Dec-2-enoyl-[acp] <=> Decanoyl-[acp]. Decanoyl-[acp] + NAD+ <=> trans-Dec-2-enoyl-[acp] + NADH + H+ (R04961, EC 1.3.1.9). Catalysed by enoyl-[acyl-carrier protein] reductase / trans-2-enoyl-CoA reductase (NAD+): fabV.
  Decanoyl-[acp] + Malonyl-[acyl-carrier protein] <=> 3-Oxododecanoyl-[acp]. Decanoyl-[acp] + Malonyl-[acyl-carrier protein] <=> 3-Oxododecanoyl-[acp] + CO2 + Acyl-carrier protein (R04963, EC 2.3.1.179). Catalysed by 3-oxoacyl-[acyl-carrier-protein] synthase II: IAG42_06920, IAG42_24575.
